# DNA replication - Bacillus cereus AH820
KEGG pathway bcu03030
Organism: Bacillus cereus AH820 (Prokaryotes > Bacteria > Bacilli > Bacillus)
The steps and any description are KEGG's general ones. This genome's genes are matched to them by orthology.
Class: Genetic Information Processing > Replication and repair

Genes
  BCAH820_3622: putative DNA polymerase III, epsilon subunit [K02342; EC 2.7.7.7]
  dnaE (BCAH820_4719): DNA polymerase III, alpha subunit [K02337; EC 2.7.7.7]
  polC (BCAH820_3830): DNA polymerase III, alpha subunit, Gram-positive type [K03763; EC 2.7.7.7]
  dnaX (BCAH820_0023): DNA polymerase III, gamma and tau subunits [K02343; EC 2.7.7.7]
  holB (BCAH820_0036): DNA polymerase III, delta prime subunit [K02341; EC 2.7.7.7]
  holA (BCAH820_4345): DNA polymerase III, delta subunit [K02340; EC 2.7.7.7]
  dnaN1 (BCAH820_0002): DNA polymerase III, beta subunit [K02338; EC 2.7.7.7]
  dnaN2 (BCAH820_2699): DNA polymerase III, beta subunit [K02338; EC 2.7.7.7]
  dnaN (BCAH820_B0051): DNA polymerase III, beta subunit [K02338; EC 2.7.7.7]
  dnaB1 (BCAH820_0562): replicative DNA helicase [K02314; EC 5.6.2.3]
  BCAH820_1024: replicative DNA helicase [K02314; EC 5.6.2.3]
  BCAH820_4407: replicative DNA helicase [K02314; EC 5.6.2.3]
  BCAH820_5578: replicative DNA helicase [K02314; EC 5.6.2.3]
  dnaG (BCAH820_4315): DNA primase [K02316; EC 2.7.7.101]
  ssb2 (BCAH820_2193): single-stranded DNA-binding protein [K03111]
  ssb1 (BCAH820_5583): single-stranded DNA-binding protein [K03111]
  rnhA (BCAH820_1691): RNase H [K03469; EC 3.1.26.4]
  BCAH820_1694: conserved domain protein [K03469; EC 3.1.26.4]
  rnhB1 (BCAH820_3850): ribonuclease HII [K03470; EC 3.1.26.4]
  rnh (BCAH820_4669): ribonuclease HIII [K03471; EC 3.1.26.4]
  polA (BCAH820_4702): DNA polymerase I [K02335; EC 2.7.7.7]
  ligA (BCAH820_0337): DNA ligase, NAD-dependent [K01972; EC 6.5.1.2]
